One subsystem of KBase model GCF_001318345.1, a genome-scale metabolic model of Bacteroides cellulosilyticus: 15 reactions and 23 genes.
The model file names no subsystems; reactions are grouped by the subsystem or pathway that their identifiers have in BiGG, VMH, KEGG or MetaCyc, so a group may be only a fragment of its pathway.

1. L-Aspartic acid:oxygen oxidoreductase (deaminating), EC 1.4.3.16, 1.4.3.2
   H2O + O2 + L-Aspartate -> NH3 + H2O2 + Oxaloacetate  (cytosol)
   Genes: BcellWH2_RS13750
   KEGG R00357

2. L-Aspartate:2-oxoglutarate aminotransferase, EC 2.6.1.1
   2-Oxoglutarate + L-Aspartate <-> L-Glutamate + Oxaloacetate  (cytosol)
   Genes: BcellWH2_RS02175 and BcellWH2_RS09385 and BcellWH2_RS25100 and BcellWH2_RS08455
   KEGG R00355

3. L-glutamine:D-fructose-6-phosphate isomerase (deaminating), EC 2.6.1.16
   L-Glutamine + D-fructose-6-phosphate <-> L-Glutamate + D-Glucosamine phosphate  (cytosol)
   Genes: BcellWH2_RS25570
   KEGG R00768

4. L-Glutamate:NAD+ oxidoreductase (deaminating), EC 1.4.1.2, 1.4.1.3, 1.4.1.4
   H2O + NAD + L-Glutamate <-> NADH + NH3 + 2-Oxoglutarate + H+  (cytosol)
   Genes: BcellWH2_RS06635 and BcellWH2_RS06770
   KEGG R00243

5. L-Glutamate:NADP+ oxidoreductase (deaminating), EC 1.4.1.3, 1.4.1.4
   H2O + NADP + L-Glutamate <-> NADPH + NH3 + 2-Oxoglutarate + H+  (cytosol)
   Genes: BcellWH2_RS06635
   KEGG R00248

6. L-Glutamate:NADP+ oxidoreductase (transaminating), EC 1.4.1.13
   NADP + 2 L-Glutamate <-> NADPH + 2-Oxoglutarate + L-Glutamine + H+  (cytosol)
   Genes: BcellWH2_RS25555 and BcellWH2_RS25560
   KEGG R00114

7. L-aspartate:L-glutamine amido-ligase (AMP-forming), EC 6.3.5.4
   H2O + ATP + L-Aspartate + L-Glutamine -> PPi + AMP + L-Glutamate + 2 H+ + L-Asparagine  (cytosol)
   Genes: BcellWH2_RS25550
   KEGG R00578

8. L-Glutamate:ammonia ligase (ADP-forming), EC 6.3.1.2
   ATP + NH3 + L-Glutamate -> ADP + Phosphate + L-Glutamine + H+  (cytosol)
   Genes: (BcellWH2_RS21095 and BcellWH2_RS25480) or BcellWH2_RS23065
   KEGG R00253

9. L-Glutamine amidohydrolase, EC 3.5.1.2, 3.5.1.38, 6.3.5.4
   H2O + L-Glutamine -> NH3 + L-Glutamate  (cytosol)
   Genes: (BcellWH2_RS06125 and BcellWH2_RS24875) or BcellWH2_RS04530
   KEGG R00256

10. L-glutamate 1-carboxy-lyase (4-aminobutanoate-forming), EC 4.1.1.15
   L-Glutamate + H+ -> CO2 + GABA  (cytosol)
   Genes: BcellWH2_RS24880
   KEGG R00261

11. L-Aspartate:ammonia ligase (AMP-forming), EC 6.3.1.1, 6.3.5.4
   ATP + NH3 + L-Aspartate -> PPi + AMP + 2 H+ + L-Asparagine  (cytosol)
   Genes: BcellWH2_RS07705
   KEGG R00483

12. L-Alanine:glyoxylate aminotransferase, EC 2.6.1.44
   L-Alanine + Glyoxalate <-> Pyruvate + Glycine  (cytosol)
   Genes: BcellWH2_RS11900
   KEGG R00369

13. L-Alanine:NAD+ oxidoreductase (deaminating), EC 1.4.1.1
   H2O + NAD + L-Alanine <-> NADH + NH3 + Pyruvate + H+  (cytosol)
   Genes: BcellWH2_RS24890
   KEGG R00396

14. L-Citrulline:L-aspartate ligase (AMP-forming), EC 6.3.4.5
   ATP + L-Aspartate + Citrulline <-> PPi + AMP + 2 H+ + L-Argininosuccinate  (cytosol)
   Genes: BcellWH2_RS10115
   KEGG R01954

15. 2-(Nomega-L-arginino)succinate arginine-lyase (fumarate-forming), EC 4.3.2.1
   L-Argininosuccinate <-> L-Arginine + Fumarate  (cytosol)
   Genes: BcellWH2_RS10290
   KEGG R01086

Subsystem: Alanine, aspartate and glutamate metabolism